407148.6 (emmamglass/PATHGENN): Valine, leucine and isoleucine biosynthesis
Organism: Campylobacter jejuni subsp. jejuni 81116
16 reactions and 9 genes.
The model file names no subsystems; reactions are grouped by the subsystem or pathway that their identifiers have in BiGG, VMH, KEGG or MetaCyc, so a group may be only a fragment of its pathway.
The model names genes by KEGG entries, such as cju:C8J_0536. These are probably homologs, not this organism's own genes.

1. (S)-2-acetolactate pyruvate-lyase (carboxylating), EC 2.2.1.6, 4.1.3.18
   2 Pyruvate + H+ -> CO2 + (2S)-2-hydroxy-2-methyl-3-oxobutanoate  (cytosol)
   Genes: cju:C8J_0536 or cje:Cj0575

2. (R)-2,3-Dihydroxy-3-methylbutanoate:NADP+ oxidoreductase (isomerizing), EC 1.1.1.86
   NADPH + H+ + (2S)-2-hydroxy-2-methyl-3-oxobutanoate <-> NADP + (2R)-2,3-dihydroxy-3-methylbutanoate  (cytosol)
   Genes: cju:C8J_0591

3. (R)-2,3-Dihydroxy-3-methylbutanoate hydro-lyase, EC 4.2.1.9
   (2R)-2,3-dihydroxy-3-methylbutanoate -> 3-Methyl-2-oxobutanoate + H2O  (cytosol)
   Genes: cju:C8J_0012

4. 2-Isopropylmalate Synthase, EC 2.3.3.13, 4.1.3.12
   H2O + Acetyl-CoA + 3-Methyl-2-oxobutanoate -> 2-Isopropylmalate + CoA + H+  (cytosol)
   Genes: cju:C8J_1625 or cju:C8J_0505

5. Isopropylmalate Isomerase, EC 4.2.1.33
   2-Isopropylmalate <-> 2-Isopropylmaleate + H2O  (cytosol)
   Genes: cju:C8J_1623 or cje:Cj1716c

6. Isopropylmalate Isomerase, EC 4.2.1.33
   3-Isopropylmalate <-> H2O + 2-Isopropylmaleate  (cytosol)
   Genes: cju:C8J_1623 or cje:Cj1716c

7. (S)-2-Acetolactate methylmutase, EC 1.1.1.86, 5.4.99.3
   (2S)-2-hydroxy-2-methyl-3-oxobutanoate <-> 2-Oxo-3-hydroxyisovalerate  (cytosol)
   Genes: cju:C8J_0591

8. (R)-2,3-Dihydroxy-3-methylbutanoate:NADP+ oxidoreductase, EC 1.1.1.86
   NADP + 2,3-Dihydroxy-isovalerate <-> NADPH + H+ + 2-Oxo-3-hydroxyisovalerate  (cytosol)
   Genes: cju:C8J_0591

9. Dihydroxy-Acid Dehydratase, EC 4.2.1.9
   2,3-Dihydroxy-3-methylvalerate -> 3MOP + H2O  (cytosol)
   Genes: cju:C8J_0012

10. (R)-2,3-Dihydroxy-3-methylpentanoate:NADP+ oxidoreductase, EC 1.1.1.86
   NADP + 2,3-Dihydroxy-3-methylvalerate <-> NADPH + H+ + (R)-3-Hydroxy-3-methyl-2-oxopentanoate  (cytosol)
   Genes: cju:C8J_0591

11. (S)-2-Aceto-2-hydroxybutanoate:NADP+ oxidoreductase (isomerizing), EC 1.1.1.86, 5.4.99.3
   2-Aceto-2-hydroxybutanoate <-> (R)-3-Hydroxy-3-methyl-2-oxopentanoate  (cytosol)
   Genes: cju:C8J_0591

12. (2R,3S)-3-isopropylmalate:NAD+ oxidoreductase, EC 1.1.1.85
   3-Isopropylmalate + NAD <-> 2-isopropyl-3-oxosuccinate + NADH + H+  (cytosol)
   Genes: cju:C8J_1624

13. (R)-2-Methylmalate Hydro-Lyase, EC 4.2.1.35
   D-Citramalate <-> H2O + Citraconate  (cytosol)
   Genes: cju:C8J_1623 or cje:Cj1716c

14. 2-methylmaleate hydratase
   Citraconate + H2O <-> D-erythro-3-Methylmalate  (cytosol)
   Genes: cju:C8J_1623 or cje:Cj1716c

15. (2R,3S)-3-methylmalate:NAD+ oxidoreductase, EC 1.1.1.85
   D-erythro-3-Methylmalate + NAD -> NADH + CO2 + 2-Oxobutyrate  (cytosol)
   Genes: cju:C8J_1624

16. Acetolactate Synthase, EC 2.2.1.6
   Pyruvate + H+ + 2-Oxobutyrate <-> CO2 + 2-Aceto-2-hydroxybutanoate  (cytosol)
   Genes: cju:C8J_0536 or cje:Cj0575

Genes: cju:C8J_0536, cje:Cj0575, cju:C8J_0012, cju:C8J_1625, cju:C8J_0505, cju:C8J_0591, cju:C8J_1624, cju:C8J_1623, cje:Cj1716c